MetaCyc:pyrimidine deoxyribonucleotide phosphorylation in an organism or community that the file does not name
Subsystem of Model Exported from COBRA Toolbox (emilpaulitz/PCM), a genome-scale metabolic model of an organism or community that the file does not name. It holds 13 reactions and 3 genes.

reaction | equation | compartment | EC | gene rule | PMID
ATP:dTDP phosphotransferase | Adenosine 5-triphosphate + H+, proton + dTDP + 0.0486281 prot_O49203 -> Adenosine 5-diphosphate + dTTP | chloroplast | 2.7.4.6 | At4g11010 | -
ATP:dTDP phosphotransferase (reversible) | Adenosine 5-diphosphate + dTTP + 0.00342846 prot_O49203 -> Adenosine 5-triphosphate + H+, proton + dTDP | chloroplast | 2.7.4.6 | At4g11010 | -
ATP:dTDP phosphotransferase | Adenosine 5-triphosphate + H+, proton + dTDP + 0.0487018 prot_Q8LAH8 -> Adenosine 5-diphosphate + dTTP | chloroplast | 2.7.4.6 | At4g23900 | -
ATP:dTDP phosphotransferase (reversible) | Adenosine 5-diphosphate + dTTP + 0.00343365 prot_Q8LAH8 -> Adenosine 5-triphosphate + H+, proton + dTDP | chloroplast | 2.7.4.6 | At4g23900 | -
ATP:dTDP phosphotransferase | Adenosine 5-triphosphate + H+, proton + dTDP + 0.0482804 prot_O64903 -> Adenosine 5-diphosphate + dTTP | chloroplast | 2.7.4.6 | At5g63310 | -
ATP:dTDP phosphotransferase (reversible) | Adenosine 5-diphosphate + dTTP + 0.00340394 prot_O64903 -> Adenosine 5-triphosphate + H+, proton + dTDP | chloroplast | 2.7.4.6 | At5g63310 | -
ATP:dTMP phosphotransferase | Adenosine 5-triphosphate + H+, proton + dTMP + 0.448197 prot_standard -> Adenosine 5-diphosphate + dTDP | chloroplast | 2.7.4.12, 2.7.4.9 | - | -
ATP:dCDP phosphotransferase (reversible) | Adenosine 5-diphosphate + dCTP + 0.00342846 prot_O49203 -> Adenosine 5-triphosphate + H+, proton + dCDP | chloroplast | 2.7.4.6 | At4g11010 | -
ATP:dCDP phosphotransferase | Adenosine 5-triphosphate + H+, proton + dCDP + 0.0674371 prot_O49203 -> Adenosine 5-diphosphate + dCTP | chloroplast | 2.7.4.6 | At4g11010 | -
ATP:dCDP phosphotransferase (reversible) | Adenosine 5-diphosphate + dCTP + 0.00343365 prot_Q8LAH8 -> Adenosine 5-triphosphate + H+, proton + dCDP | chloroplast | 2.7.4.6 | At4g23900 | -
ATP:dCDP phosphotransferase | Adenosine 5-triphosphate + H+, proton + dCDP + 0.0675393 prot_Q8LAH8 -> Adenosine 5-diphosphate + dCTP | chloroplast | 2.7.4.6 | At4g23900 | -
ATP:dCDP phosphotransferase (reversible) | Adenosine 5-diphosphate + dCTP + 0.00340394 prot_O64903 -> Adenosine 5-triphosphate + H+, proton + dCDP | chloroplast | 2.7.4.6 | At5g63310 | -
ATP:dCDP phosphotransferase | Adenosine 5-triphosphate + H+, proton + dCDP + 0.0669549 prot_O64903 -> Adenosine 5-diphosphate + dCTP | chloroplast | 2.7.4.6 | At5g63310 | -